Nucleotide excision repair - Aggregatibacter aphrophilus NJ8700
KEGG pathway aap03420
Organism: Aggregatibacter aphrophilus NJ8700 (Prokaryotes > Bacteria > other Gammaproteobacteria > Aggregatibacter)
The steps and any description are KEGG's general ones. This genome's genes are matched to them by orthology.
Class: Genetic Information Processing > Replication and repair

Nucleotide excision repair (NER) is a mechanism to recognize and repair bulky DNA damage caused by compounds, environmental carcinogens, and exposure to UV-light. In humans hereditary defects in the NER pathway are linked to at least three diseases: xeroderma pigmentosum (XP), Cockayne syndrome (CS), and trichothiodystrophy (TTD). The repair of damaged DNA involves at least 30 polypeptides within two different sub-pathways of NER known as transcription-coupled repair (TCR-NER) and global genome repair (GGR-NER). TCR refers to the expedited repair of lesions located in the actively transcribed strand of genes by RNA polymerase II (RNAP II). In GGR-NER the first step of damage recognition involves XPC-hHR23B complex together with XPE complex (in prokaryotes, uvrAB complex). The following steps of GGR-NER and TCR-NER are similar.

Genes:
* NT05HA_0196: transcription-repair coupling factor [K03723; EC 5.6.2.4]
* NT05HA_2208: excinuclease ABC, A subunit [K03701]
* NT05HA_1213: hypothetical protein [K03702]
* NT05HA_0962: excinuclease ABC, C subunit [K03703]
* NT05HA_1086: DNA helicase II [K03657; EC 5.6.2.4]
* NT05HA_1903: DNA polymerase I (POL I) [K02335; EC 2.7.7.7]
* NT05HA_2331: DNA ligase, NAD-dependent [K01972; EC 6.5.1.2]
